Organism: Mus musculus
Category: Metabolic
Propagated by homology from PW032838

Description:
A triglyceride (TG, triacylglycerol, TAG, or triacylglyceride) is an ester derived from glycerol and three fatty acids. Triglycerides are the main constituents of body fat in humans and other animals, as well as vegetable fat. They are also present in the blood to enable the bidirectional transference of adipose fat and blood glucose from the liver, and are a major component of human skin oils (Wikipedia). De novo biosynthesis of triglycerides is also known as the phosphatidic acid pathway, and it is mainly associated with the liver and adipose tissue. All membrane-localized enzymes are coloured dark green in the image. First, dihydroxyacetone phosphate (or glycerone phosphate) from glycolysis is used by the cytosolic enzyme glycerol-3-phosphate dehydrogenase [NAD(+)] to synthesize sn-glycerol 3-phosphate. Second, the mitochondrial outer membrane enzyme glycerol-3-phosphate acyltransferase esterifies an acyl-group to the sn-1 position of sn-glycerol 3-phosphate to form 1-acyl-sn-glycerol 3-phosphate (lysophosphatidic acid or LPA). The next three steps are localized to the endoplasmic reticulum membrane. The enzyme 1-acyl-sn-glycerol-3-phosphate acyltransferase converts LPA into phosphatidic acid (1,2-diacyl-sn-glycerol 3-phosphate) by esterifying an acyl-group to the sn-2 position of the glycerol backbone. Next, magnesium-dependent phosphatidate phosphatase catalyzes the conversion of phosphatidic acid into diacylglycerol. Last, the enzyme diacylglycerol O-acyltransferase synthesizes triacylglycerol from diacylglycerol and a fatty acyl-CoA.

Reactions and transport:
1. NADH + Dihydroxyacetone phosphate + Hydrogen Ion => NAD + Glycerol 3-phosphate; catalysed by Glycerol-3-phosphate dehydrogenase [NAD(+)], cytoplasmic (Gpd1)
2. Decanoyl-CoA + Glycerol 3-phosphate => Coenzyme A + LPA(10:0/0:0); catalysed by Glycerol-3-phosphate acyltransferase 1, mitochondrial (Gpam)
3. Transport: LPA(10:0/0:0) [Mitochondrial Outer Membrane] => LPA(10:0/0:0) [Endoplasmic Reticulum Membrane]
4. Anteisotridecanoyl-CoA + LPA(10:0/0:0) => Coenzyme A + PA(10:0/a-13:0); catalysed by 1-acyl-sn-glycerol-3-phosphate acyltransferase beta (Agpat2)
5. PA(10:0/a-13:0) + Water => DG(10:0/a-13:0/0:0) + Phosphate; catalysed by Phosphatidate phosphatase LPIN1 (Lpin1)
6. Isododecanoyl-CoA + DG(10:0/a-13:0/0:0) => Coenzyme A + TG(10:0/a-13:0/i-12:0); catalysed by Diacylglycerol O-acyltransferase 1 (Dgat1)

Linked pathways:
Glycolysis via Dihydroxyacetone phosphate

Proteins:
Diacylglycerol O-acyltransferase 1 (Dgat1, Q9Z2A7); Glycerol-3-phosphate acyltransferase 1, mitochondrial (Gpam, Q61586); Phosphatidate phosphatase LPIN1 (Lpin1, Q91ZP3); 1-acyl-sn-glycerol-3-phosphate acyltransferase beta (Agpat2, Q8K3K7); Glycerol-3-phosphate dehydrogenase [NAD(+)], cytoplasmic (Gpd1, P13707)

Metabolites:
Anteisotridecanoyl-CoA; Coenzyme A; DG(10:0/a-13:0/0:0); Decanoyl-CoA; Dihydroxyacetone phosphate; Glycerol 3-phosphate; Hydrogen Ion; Isododecanoyl-CoA; LPA(10:0/0:0); NAD; NADH; PA(10:0/a-13:0); Phosphate; TG(10:0/a-13:0/i-12:0); Water

References:
PMID 8944226

Pathway: De Novo Triacylglycerol Biosynthesis TG(10:0/a-13:0/i-12:0) (SMP0101466, PW102506)